Pathway: Bacterial secretion system - Streptomyces sp. JH002
KEGG pathway strj03070
Organism: Streptomyces sp. JH002 (Prokaryotes > Bacteria > Actinomycetota > Streptomyces)
The steps and any description are KEGG's general ones. This genome's genes are matched to them by orthology.
Class: Environmental Information Processing > Membrane transport

Gram-negative bacteria secrete a wide range of proteins whose functions include biogenesis of organelles, such as pilli and flagella, nutrient acquisition, virulence, and efflux of drugs and other toxins. Six distinct secretion systems have been shown to mediate protein export through the inner and outer membranes of Gram-negative bacteria. These pathways are highly conserved throughout the Gram-negative bacterial species. In Gram-positive bacteria, secreted proteins are commonly translocated across the single membrane by the Sec pathway or the two-arginine (Tat) pathway.

Genes
secD (H7827_26910): (GenBank) protein translocase subunit SecD [K03072]
secF (H7827_26915): (GenBank) protein translocase subunit SecF [K03074]
secE (H7827_17810): (GenBank) preprotein translocase subunit SecE [K03073]
secG (H7827_24190): (GenBank) preprotein translocase subunit SecG [K03075]
secY (H7827_18065): (GenBank) preprotein translocase subunit SecY [K03076]
yajC (H7827_26905): (GenBank) preprotein translocase subunit YajC [K03210]
yidC (H7827_14790): (GenBank) membrane protein insertase YidC [K03217]
secA (H7827_19525): (GenBank) preprotein translocase subunit SecA [K03070; EC 7.4.2.8]
ftsY (H7827_06000): (GenBank) signal recognition particle-docking protein FtsY [K03110]
ffh (H7827_05970): (GenBank) signal recognition particle protein [K03106; EC 3.6.5.4]
tatA (H7827_02105): (GenBank) Sec-independent protein translocase subunit TatA [K03116]
tatA (H7827_26400): (GenBank) Sec-independent protein translocase subunit TatA [K03116]
H7827_09295: sec-independent translocase [K03117]
tatC (H7827_26405): (GenBank) twin-arginine translocase subunit TatC [K03118]
